One subsystem of GCF_000020425.1-checkpoint (canc1993/cheshire-gapfilling), a genome-scale metabolic model of an organism or community that the file does not name: 28 reactions and 16 genes.
The model file names no subsystems; reactions are grouped by the subsystem or pathway that their identifiers have in BiGG, VMH, KEGG or MetaCyc, so a group may be only a fragment of its pathway.

reaction | equation | compartment | EC | gene rule | PMID
Adenosylmethionine decarboxylase | S-Adenosyl-L-methionine + H+ => S-Adenosylmethioninamine + CO2 | cytosol | 4.1.1.50 | - | -
Spermidine synthase | S-Adenosylmethioninamine + Putrescine => 5-Methylthioadenosine + H+ + Spermidine | cytosol | 2.5.1.16 | - | -
Methylthioadenosine nucleosidase | 5-Methylthioadenosine + H2O => 5-Methylthio-D-ribose + Adenine | cytosol | 3.2.2.9 | WP_012576790.1 | -
5-methylthioribose kinase | 5-Methylthio-D-ribose + ATP => ADP + H+ + 5-Methylthio-5-deoxy-D-ribose 1-phosphate | cytosol | 2.7.1.100 | - | -
5-methylthioribose-1-phosphate isomerase | 5-Methylthio-5-deoxy-D-ribose 1-phosphate <=> 5-Methylthio-5-deoxy-D-ribulose 1-phosphate | cytosol | 5.3.1.23 | - | -
5-Methylthio-5-deoxy-D-ribulose 1-phosphate dehydratase | 5-Methylthio-5-deoxy-D-ribulose 1-phosphate => H2O + 2,3-diketo-5-methylthio-1-phosphopentane | cytosol | 4.2.1.109 | - | -
2,3-diketo-5-methylthio-1-phosphopentane degradation reaction | H2O + O2 + 2,3-diketo-5-methylthio-1-phosphopentane => Formate + 2 H+ + Phosphate + 2-keto-4-methylthiobutyrate | cytosol | - | - | -
2-keto-4-methylthiobutyrate transamination | L-Glutamate + 2-keto-4-methylthiobutyrate => 2-Oxoglutarate + L-Methionine | cytosol | 2.6.1.5, 2.6.1.57 | WP_012577046.1 | -
4-aminobutyrate transaminase | 4-Aminobutanoate + 2-Oxoglutarate => L-Glutamate + Succinic semialdehyde | cytosol | 2.6.1.19 | WP_012578165.1 | -
N-acetylglutamate synthase | Acetyl-CoA + L-Glutamate => N-Acetyl-L-glutamate + CoA + H+ | cytosol | 2.3.1.1 | WP_007051168.1 | -
Acetylglutamate kinase | N-Acetyl-L-glutamate + ATP => N-Acetyl-L-glutamyl 5-phosphate + ADP | cytosol | 2.7.2.8 | WP_041982069.1 | -
N-acetyl-g-glutamyl-phosphate reductase | N-Acetyl-L-glutamate 5-semialdehyde + NADP+ + Phosphate <=> N-Acetyl-L-glutamyl 5-phosphate + H+ + NADPH | cytosol | 1.2.1.38 | WP_041982070.1 | -
Acetylornithine transaminase | N2-Acetyl-L-ornithine + 2-Oxoglutarate <=> N-Acetyl-L-glutamate 5-semialdehyde + L-Glutamate | cytosol | 2.6.1.11 | WP_012578165.1 | -
Glutamate 5-kinase | ATP + L-Glutamate => ADP + L-Glutamate 5-phosphate | cytosol | 2.7.2.11 | WP_012578527.1 | -
Glutamate-5-semialdehyde dehydrogenase | L-Glutamate 5-phosphate + H+ + NADPH => L-Glutamate 5-semialdehyde + NADP+ + Phosphate | cytosol | 1.2.1.41 | WP_012578136.1 | -
L-glutamate 5-semialdehyde dehydratase (spontaneous) | L-Glutamate 5-semialdehyde => 1-Pyrroline-5-carboxylate + H+ + H2O | cytosol | - | none (spontaneous) | -
Pyrroline-5-carboxylate reductase | 1-Pyrroline-5-carboxylate + 2 H+ + NADPH => NADP+ + L-Proline | cytosol | 1.5.1.2 | G_WP_012577140_1 or WP_012577991.1 | -
Pyrroline-5-carboxylate reductase(nadh) | 1-Pyrroline-5-carboxylate + 2 H+ + NADH => NAD+ + L-Proline | cytosol | 1.5.99.8 | G_WP_012577140_1 or WP_012577991.1 | -
Glutamate 5 semialdehyde dehydrogenase | L-Glutamate 5-phosphate + H+ + NADH => L-Glutamate 5-semialdehyde + NAD+ + Phosphate | cytosol | 1.2.1.41 | WP_012578136.1 | -
Succinate-semialdehyde dehydrogenase (NAD) | H2O + NAD+ + Succinic semialdehyde => 2 H+ + NADH + Succinate | cytosol | 1.2.1.24 | WP_012578236.1 | -
Succinate-semialdehyde dehydrogenase (NADP) | H2O + NADP+ + Succinic semialdehyde => 2 H+ + NADPH + Succinate | cytosol | 1.2.1.79 | WP_012578236.1 | -
Ornithine transaminase | 2-Oxoglutarate + Ornithine => L-Glutamate + L-Glutamate 5-semialdehyde | cytosol | 2.6.1.13 | WP_012578165.1 | -
Putrescine Transaminase | 2-Oxoglutarate + Putrescine => 4-Aminobutanal + L-Glutamate | cytosol | 2.6.1.82 | - | -
Aminobutyraldehyde dehydrogenase | 4-Aminobutanal + H2O + NAD+ => 4-Aminobutanoate + 2 H+ + NADH | cytosol | 1.2.1.3 | WP_012578236.1 | -
Carbamoyl-phosphate synthase (glutamine-hydrolysing) | 2 ATP + L-Glutamine + H2O + Bicarbonate => 2 ADP + Carbamoyl phosphate + L-Glutamate + 2 H+ + Phosphate | cytosol | 6.3.5.5 | G_WP_012577126_1 or WP_012577127.1 or (G_WP_012577126_1 and WP_012577127.1) | -
Ornithine carbamoyltransferase | Carbamoyl phosphate + Ornithine <=> L-Citrulline + H+ + Phosphate | cytosol | 2.1.3.3 | WP_012578164.1 | -
Argininosuccinate synthase | L-Aspartate + ATP + L-Citrulline => AMP + N(omega)-(L-Arginino)succinate + H+ + Diphosphate | cytosol | 6.3.4.5 | WP_012578162.1 | -
Argininosuccinate lyase | N(omega)-(L-Arginino)succinate <=> L-Arginine + Fumarate | cytosol | 4.3.2.1 | WP_012578161.1 | -

Genes: WP_012578165.1, WP_012578236.1, WP_041982069.1, WP_007051168.1, WP_041982070.1, WP_012578161.1, WP_012578162.1, G_WP_012577126_1, WP_012577127.1, WP_012578136.1, WP_012578527.1, WP_012576790.1, WP_012578164.1, G_WP_012577140_1, WP_012577991.1, WP_012577046.1

Subsystem: Arginine and proline metabolism